Generated from BioCyc Pathway/Genome Database (SystemsBioinformatics/pub-data): L-serine degradation
Organism: an organism or community that the file does not name
3 reactions and 2 genes.
The model file names no subsystems; reactions are grouped by the subsystem or pathway that their identifiers have in BiGG, VMH, KEGG or MetaCyc, so a group may be only a fragment of its pathway.

1. L-Serine hydro-lyase (deaminating)
   L-serine -> 2-aminoprop-2-enoate + H2O  (CCO-CYTOSOL)
   Genes: (BP3420) or (BP1258)
   Note: BIOCYC: RXN-15125

2. RXN-15124
   2-aminoprop-2-enoate -> 2-iminopropanoate  (CCO-CYTOSOL)
   Note: BIOCYC: RXN-15124

3. RXN-15127, EC 3.5.99.10
   2-iminopropanoate + H2O -> ammonium + pyruvate  (CCO-CYTOSOL)
   Note: BIOCYC: RXN-15127

Genes: BP3420, BP1258